Glycolysis and Gluconeogenesis in Haemophilus influenzae Rd KW20
Subsystem of Haemophilus_influenzae_Rd_KW20_SEED_model (yw595/SEED), a genome-scale metabolic model of Haemophilus influenzae Rd KW20. It holds 5 reactions and 5 genes.

- NAD + Phosphate + Glyceraldehyde3-phosphate <-> NADH + 1,3-Bisphospho-D-glycerate in the cytosol. D-Glyceraldehyde-3-phosphate:NAD+ oxidoreductase(phosphorylating) (EC 1.2.1.13), encoded by peg.1.
- ATP + H+ + 3-Phosphoglycerate <-> ADP + 1,3-Bisphospho-D-glycerate in the cytosol. ATP:3-phospho-D-glycerate 1-phosphotransferase (EC 2.7.2.3), encoded by peg.496.
- 2-Phospho-D-glycerate <-> 3-Phosphoglycerate in the cytosol. 2-Phospho-D-glycerate 2,3-phosphomutase (EC 5.4.2.4), encoded by peg.725.
- 2-Phospho-D-glycerate <-> H2O + Phosphoenolpyruvate in the cytosol. 2-Phospho-D-glycerate hydro-lyase (EC 4.2.1.11), encoded by peg.898.
- H2O + D-fructose-1,6-bisphosphate -> Phosphate + H+ + D-fructose-6-phosphate in the cytosol. D-Fructose-1,6-bisphosphate 1-phosphohydrolase (EC 3.1.3.11), encoded by peg.637.